iJO1366 (DanniD3/REI601M_lokaverkefni): Anaplerotic Reactions
Organism: Escherichia coli str. K-12 substr. MG1655
8 reactions and 10 genes.

1. Isocitrate lyase (ICL), EC 4.1.3.1
   Isocitrate -> Glyoxylate + Succinate  (cytosol)
   Genes: aceA

2. malate synthase (MALS), EC 4.1.3.2
   Acetyl-CoA + Glyoxylate + H2O -> CoA + H+ + L-Malate  (cytosol)
   Genes: aceB or glcB

3. malic enzyme (NAD) (ME1), EC 1.1.1.38
   L-Malate + NAD+ -> CO2 + NADH + Pyruvate  (cytosol)
   Genes: maeA

4. malic enzyme (NADP) (ME2), EC 1.1.1.40
   L-Malate + NADP+ -> CO2 + NADPH + Pyruvate  (cytosol)
   Genes: maeB

5. inorganic diphosphatase (PPA), EC 3.6.1.1
   H2O + Diphosphate -> H+ + 2 Phosphate  (cytosol)
   Genes: umpG or ppa or ppx

6. inorganic triphosphatase (PPA2), EC 3.6.1.1
   H2O + Inorganic triphosphate -> H+ + Phosphate + Diphosphate  (cytosol)
   Genes: ppx or umpG

7. phosphoenolpyruvate carboxylase (PPC), EC 4.1.1.31
   CO2 + H2O + Phosphoenolpyruvate -> H+ + Oxaloacetate + Phosphate  (cytosol)
   Genes: ppc

8. phosphoenolpyruvate carboxykinase (PPCK), EC 4.1.1.49
   ATP + Oxaloacetate -> ADP + CO2 + Phosphoenolpyruvate  (cytosol)
   Genes: pck